Phosphotransferase system (PTS) - Neisseria meningitidis G2136 (serogroup B)
KEGG pathway nmd02060
Organism: Neisseria meningitidis G2136 (serogroup B) (Prokaryotes > Bacteria > Betaproteobacteria > Neisseria)
The steps and any description are KEGG's general ones. This genome's genes are matched to them by orthology.
Only part of this genome's gene assignments is listed here.
Class: Environmental Information Processing > Membrane transport

[Interactions and regulation (reference wiring, genes placed by orthology)]
  NMBG2136_1945 [ptsI] activates NMBG2136_1946 [ptsH] by phosphorylation.
  NMBG2136_1946 [ptsH] activates NMBG2136_1947 [manXa] by phosphorylation.
  NMBG2136_1947 [manXa] is linked to D-Mannose 6-phosphate (relation type not given).
  D-Mannose is linked to NMBG2136_1947 [manXa] (relation type not given).
  Nitrogen is linked to ptsN (relation type not given).

[Genes]
  NMBG2136_1946: phosphocarrier protein HPr [K02784]
  NMBG2136_1947: PTS system, IIA component domain protein [K02793; EC 2.7.1.191]
  ptsN (NMBG2136_0686): PTS IIA-like nitrogen-regulatory protein PtsN [K02806; EC 2.7.1.-]
  NMBG2136_1945: phosphoenolpyruvate-protein phosphotransferase [K08483; EC 2.7.3.9]
